Cardiolipin Biosynthesis CL(a-15:0/i-16:0/i-17:0/i-19:0) (SMP0441569)

Organism: Homo sapiens
Category: Metabolite Pathway / Metabolic

Description:
Cardiolipin (CL) is an important component of the inner mitochondrial membrane where it constitutes about 20% of the total lipid composition. It is essential for the optimal function of numerous enzymes that are involved in mitochondrial energy metabolism (Wikipedia). Cardiolipin biosynthesis occurs mainly in the mitochondria, but there also exists an alternative synthesis route for CDP-diacylglycerol that takes place in the endoplasmic reticulum. This second route may supplement this pathway. All membrane-localized enzymes are coloured dark green in the image. First, dihydroxyacetone phosphate (or glycerone phosphate) from glycolysis is used by the cytosolic enzyme glycerol-3-phosphate dehydrogenase [NAD(+)] to synthesize sn-glycerol 3-phosphate. Second, the mitochondrial outer membrane enzyme glycerol-3-phosphate acyltransferase esterifies an acyl-group to the sn-1 position of sn-glycerol 3-phosphate to form 1-acyl-sn-glycerol 3-phosphate (lysophosphatidic acid or LPA). Third, the enzyme 1-acyl-sn-glycerol-3-phosphate acyltransferase converts LPA into phosphatidic acid (PA or 1,2-diacyl-sn-glycerol 3-phosphate) by esterifying an acyl-group to the sn-2 position of the glycerol backbone. PA is then transferred to the inner mitochondrial membrane to continue cardiolipin synthesis. Fourth, magnesium-dependent phosphatidate cytidylyltransferase catalyzes the conversion of PA into CDP-diacylglycerol. Fifth, CDP-diacylglycerol--glycerol-3-phosphate 3-phosphatidyltransferase synthesizes phosphatidylglycerophosphate (PGP). Sixth, phosphatidylglycerophosphatase and protein-tyrosine phosphatase dephosphorylates PGP to form phosphatidylglycerol (PG). Last, cardiolipin synthase catalyzes the synthesis of cardiolipin by transferring a phosphatidyl group from a second CDP-diacylglycerol to PG. It requires a divalent metal cation cofactor.

References:
PMID 16678169, PMID 21173190, PMID 22409430, PMID 16460752, PMID 24549054, PMID 7772607, PMID 14702039, PMID 17974005